GCA_003086385-draft (mjrimon/Sulfolobus-panGEM): unsaturated, even numbered fatty acid beta-oxidation
Organism: an organism or community that the file does not name
22 reactions and 2 genes.

- 3-Hydroxypropanoyl-CoA <=> H2O + Acrylyl-CoA in the cytosol. 3-Hydroxypropionyl-CoA hydro-lyase (EC 4.2.1.116), encoded by PVU68197.1 and PVU68206.1.
- 3-Hydroxyisovaleryl-CoA <=> H+ + H2O + Dimethylacryloyl-CoA in the cytosol. 3-Hydroxyisopentyl-CoA hydro-lyase (EC 4.2.1.17), encoded by PVU68197.1 and PVU68206.1.
- (S)-3-Hydroxydodecanoyl-CoA <=> H2O + (2E)-Dodecenoyl-CoA in the cytosol. (S)-3-Hydroxydodecanoyl-CoA hydro-lyase (EC 4.2.1.74), encoded by PVU68197.1 and PVU68206.1.
- 2-methyl-3-hydroxy-butyryl-CoA <=> H2O + Tiglyl-CoA in the cytosol. (2S,3S)-3-Hydroxy-2-methylbutanoyl-CoA hydro-liase (EC 4.2.1.17), encoded by PVU68197.1 and PVU68206.1.
- H+ + H2O + Tiglyl-CoA <=> 3-Hydroxy-2-methyl-butyryl-CoA in the cytosol. Enoyl-CoA-hydratase-1 (EC 4.2.1.17), encoded by PVU68197.1 and PVU68206.1.
- H2O + Methacrylyl-CoA <=> (S)-3-Hydroxyisobutyryl-CoA in the cytosol. (S)-3-Hydroxyisobutyryl-CoA hydro-lyase (EC 4.2.1.17), encoded by PVU68197.1 and PVU68206.1.
- (S)-3-Hydroxyhexadecanoyl-CoA <=> H2O + (2E)-Hexadecenoyl-CoA in the cytosol. (S)-3-Hydroxyhexadecanoyl-CoA hydro-lyase (EC 4.2.1.74), encoded by PVU68197.1 and PVU68206.1.
- (S)-3-Hydroxytetradecanoyl-CoA <=> H2O + (2E)-Tetradecenoyl-CoA in the cytosol. (S)-3-Hydroxytetradecanoyl-CoA hydro-lyase (EC 4.2.1.74), encoded by PVU68197.1 and PVU68206.1.
- (S)-Hydroxydecanoyl-CoA <=> H2O + (2E)-Decenoyl-CoA in the cytosol. (S)-Hydroxydecanoyl-CoA hydro-lyase (EC 4.2.1.74), encoded by PVU68197.1 and PVU68206.1.
- (S)-Hydroxyoctanoyl-CoA <=> H2O + (2E)-Octenoyl-CoA in the cytosol. (S)-Hydroxyoctanoyl-CoA hydro-lyase (EC 4.2.1.74), encoded by PVU68197.1 and PVU68206.1.
- (S)-Hydroxyhexanoyl-CoA <=> H2O + (2E)-Hexenoyl-CoA in the cytosol. (S)-Hydroxyhexanoyl-CoA hydro-lyase (EC 4.2.1.74), encoded by PVU68197.1 and PVU68206.1.
- H2O + cis-2-Methyl-5-isopropylhexa-2,5-dienoyl-CoA <=> 3-Hydroxy-2,6-dimethyl-5-methylene-heptanoyl-CoA in the cytosol. cis-2-Methyl-5-isopropylhexa-2,5-dienoyl-CoA hydro-lyase (EC 4.2.1.17), encoded by PVU68197.1 and PVU68206.1.
- H2O + trans-2-Methyl-5-isopropylhexa-2,5-dienoyl-CoA <=> 3-Hydroxy-2,6-dimethyl-5-methylene-heptanoyl-CoA in the cytosol. trans-2-Methyl-5-isopropylhexa-2,5-dienoyl-CoA hydro-lyase (EC 4.2.1.17), encoded by PVU68197.1 and PVU68206.1.
- H2O + 5-Carboxy-2-pentenoyl-CoA <=> H+ + (3S)-3-Hydroxyadipyl-CoA in the cytosol. (3S)-3-hydroxyacyl-CoA hydro-lyase (EC 4.2.1.17), encoded by PVU68197.1 and PVU68206.1.
- (S)-3-Hydroxyacyl-CoA <=> H2O + trans-2-Enoyl-CoA in the cytosol. (3S)-3-Hydroxyacyl-CoA hydro-lyase (EC 4.2.1.74), encoded by PVU68197.1 and PVU68206.1.
- (R)-3-Hydroxyacyl-CoA <=> H2O + cis-2,3-Dehydroacyl-CoA in the cytosol. (3R)-3-Hydroxyacyl-CoA hydro-lyase (EC 4.2.1.17), encoded by PVU68197.1 and PVU68206.1.
- 3-Hydroxy-OPC8-CoA <=> H2O + trans-2-Enoyl-OPC8-CoA in the cytosol. rxn07679 (EC 4.2.1.74), encoded by PVU68197.1 and PVU68206.1.
- 3-Hydroxy-OPC6-CoA <=> H2O + trans-2-Enoyl-OPC6-CoA in the cytosol. rxn07683 (EC 4.2.1.74), encoded by PVU68197.1 and PVU68206.1.
- 3-Hydroxy-OPC4-CoA <=> H2O + trans-2-Enoyl-OPC4-CoA in the cytosol. rxn07687 (EC 4.2.1.74), encoded by PVU68197.1 and PVU68206.1.
- H2O + (2E)-5-Methylhexa-2,4-dienoyl-CoA <=> 3-Hydroxy-5-methylhex-4-enoyl-CoA in the cytosol. 3-hydroxy-5-methylhex-4-enoyl-CoA hydro-lyase (EC 4.2.1.17), encoded by PVU68197.1 and PVU68206.1.
- (S)-3-Hydroxyoctadecanoyl-CoA <=> H2O + (2E)-Octadecenoyl-CoA in the cytosol. 3-hydroxyacyl-CoA dehydratase (3-hydroxyoctadecanoyl-CoA) (EC 4.2.1.17), encoded by PVU68197.1 and PVU68206.1.
- H+ + H2O + Methacrylyl-CoA <=> 3-Hydroxyisobutyryl-CoA in the cytosol. Enoyl-CoA hydratase (EC 4.2.1.17), encoded by PVU68197.1 and PVU68206.1.